Fructose and mannose metabolism in Aerococcus christensenii
Subsystem of 87541.3 (emmamglass/ProbioticsAndWomensHealth), a genome-scale metabolic model of Aerococcus christensenii. It holds 11 reactions and 28 genes.
The model file names no subsystems; reactions are grouped by the subsystem or pathway that their identifiers have in BiGG, VMH, KEGG or MetaCyc, so a group may be only a fragment of its pathway.
Identifiers like lls:lilo_1275 are KEGG genes, often of other species, which seem to stand in for this genome's matching genes.

1. Protein-N(pai)-phosphohistidine:sugar N(pai)-phosphotransferase, EC 2.7.1.69
   D-Fructose + Protein N-pros-phosphohistidine <=> D-fructose-1-phosphate + Protein histidine  (cytosol)
   Genes: lls:lilo_1275 or str:Sterm_1459 or acg:AWM71_00410 or acg:AWM71_01095

2. Fructose-1-Phosphate Kinase, EC 2.7.1.56
   ATP + D-fructose-1-phosphate <=> ADP + H+ + D-fructose-1,6-bisphosphate  (cytosol)
   Genes: acg:AWM71_01100

3. D-Fructose 1-phosphate D-glyceraldehyde-3-phosphate-lyase, EC 4.1.2.13
   D-fructose-1-phosphate <=> D-Glyceraldehyde + Glycerone-phosphate  (cytosol)
   Genes: acg:AWM71_02245 or acg:AWM71_02725

4. Protein-N(pai)-phosphohistidine:sugar N(pai)-phosphotransferase, EC 2.7.1.69
   beta-D-Mannose + Protein N-pros-phosphohistidine <=> D-mannose-6-phosphate + Protein histidine  (cytosol)
   Genes: efc:EFAU004_01498 or acg:AWM71_06025 or cpas:Clopa_3924 or acg:AWM71_03575 or acg:AWM71_06020 or acg:AWM71_06010

5. Protein-N(pai)-phosphohistidine:sugar N(pai)-phosphotransferase, EC 2.7.1.69
   L-Sorbose + Protein N-pros-phosphohistidine <=> L-Sorbose 1P + Protein histidine  (cytosol)
   Genes: acg:AWM71_03605 or acg:AWM71_03610 or acg:AWM71_03595 or gap:GAPWK_0307

6. rxn02313, EC 1.1.1.-
   L-Sorbose 1P + NADPH + H+ <=> NADP + D-mannitol-1-phosphate  (cytosol)
   Genes: acg:AWM71_03615

7. D-sorbitol-6-phosphate:NAD 2-oxidoreductase, EC 1.1.1.140
   D-mannitol-1-phosphate + NAD <=> NADH + H+ + D-fructose-6-phosphate  (cytosol)
   Genes: acg:AWM71_03620 or acg:AWM71_02450

8. Protein-N(pai)-phosphohistidine:sugar N(pai)-phosphotransferase, EC 2.7.1.69
   Sorbitol + Protein N-pros-phosphohistidine <=> D-mannitol-1-phosphate + Protein histidine  (cytosol)
   Genes: acg:AWM71_02465 or acg:AWM71_02475 or acg:AWM71_02470

9. Protein-N(pai)-phosphohistidine:sugar N(pai)-phosphotransferase, EC 2.7.1.69
   D-Mannitol + Protein N-pros-phosphohistidine <=> 1-O-phosphonato-D-mannitol + Protein histidine  (cytosol)
   Genes: dat:HRM2_08670 or acg:AWM71_03770

10. Mannose-1-Phosphate Guanylyltransferase, EC 2.7.7.13
   D-Mannose1-phosphate + GTP => GDP-mannose + PPi  (cytosol)
   Genes: ful:C4N20_04100

11. D-Allose-6-Phosphate Aldose-Ketose-Isomerase, EC 5.3.1.-
   D-Allose 6-phosphate <=> Allulose 6-phosphate  (cytosol)
   Genes: acg:AWM71_05240 or pcay:FRD00_24375